2702.477 (emmamglass/Gardnerella-Interactions): Galactose metabolism
Organism: Gardnerella vaginalis
7 reactions and 14 genes.
The model file names no subsystems; reactions are grouped by the subsystem or pathway that their identifiers have in BiGG, VMH, KEGG or MetaCyc, so a group may be only a fragment of its pathway.
Identifiers like gva:HMPREF0424_1119 are KEGG genes, often of other species, which seem to stand in for this genome's matching genes.

1. 4-epimerase, EC 5.1.3.2
   UDP-glucose ⇌ UDP-galactose  (cytosol)
   Genes: gva:HMPREF0424_1119 or con:TQ29_09885 or gvg:HMPREF0421_21174

2. UDPglucose:alpha-D-galactose-1-phosphate uridylyltransferase, EC 2.7.7.12
   D-Galactose 1-phosphate + UDP-glucose ⇌ Glucose-1-phosphate + UDP-galactose  (cytosol)
   Genes: gvg:HMPREF0421_21183

3. UDP-D-galactopyranose furanomutase, EC 5.4.99.9
   UDP-galactose ⇌ UDP-D-galacto-1,4-furanose  (cytosol)
   Genes: lacy:A4V08_23345 or gvg:HMPREF0421_20414

4. Lactose galactohydrolase, EC 3.2.1.108
   beta-Lactose + H2O ⇌ beta D-Galactose + ALPHA-D-GLUCOSE  (cytosol)
   Genes: alus:STSP2_02529 or gvg:HMPREF0421_21246 or gvg:HMPREF0421_21247 or gvh:HMPREF9231_1385

5. Sucrose Alpha-Glucohydrolase, EC 3.2.1.10, 3.2.1.20, 3.2.1.26
   Sucrose + H2O ⇌ D-Fructose + ALPHA-D-GLUCOSE  (cytosol)
   Genes: ane:AN27039_2097 or bfr:BF1397

6. Protein-N(pai)-phosphohistidine:sugar N(pai)-phosphotransferase, EC 2.7.1.69
   Protein N-pros-phosphohistidine + beta-Lactose ⇌ Lactose-6-phosphate + Protein histidine  (cytosol)
   Genes: erm:EYR00_14535

7. ATP:D-galactose 1-phosphotransferase, EC 2.7.1.6
   ATP + Galactose ⇌ ADP + H+ + D-Galactose 1-phosphate  (cytosol)
   Genes: gvg:HMPREF0421_21182

Genes: gva:HMPREF0424_1119, con:TQ29_09885, gvg:HMPREF0421_21174, alus:STSP2_02529, gvg:HMPREF0421_21246, gvg:HMPREF0421_21247, gvh:HMPREF9231_1385, gvg:HMPREF0421_21183, ane:AN27039_2097, bfr:BF1397, erm:EYR00_14535, lacy:A4V08_23345, gvg:HMPREF0421_20414, gvg:HMPREF0421_21182